# Microbial metabolism in diverse environments - Sphingobacterium sp. CZ-2 (part 1 of 2)
KEGG pathway sphz01120
Organism: Sphingobacterium sp. CZ-2 (Prokaryotes > Bacteria > Bacteroidota > Sphingobacterium)
Derived from the reference map by orthology, which does not show that the pathway is active here.
Class: Pathway map

## Methylcitrate cycle (module M00982, complete in this genome)
Step 1: Oxaloacetate + Propanoyl-CoA <=> 2-Methylcitrate. 2-Methylcitrate + CoA <=> Propanoyl-CoA + Oxaloacetate + H2O (R00931, EC 2.3.3.5). Catalysed by 2-methylcitrate synthase: prpC (E3D81_13880).
Step 2: 2-Methylcitrate <=> 2-Methyl-trans-aconitate. Reaction R11263. No gene is listed for this step.
Step 3: 2-Methyl-trans-aconitate <=> (Z)-But-2-ene-1,2,3-tricarboxylate. Reaction R11264. No gene is listed for this step.
  Alternative to steps 2-3: 2-Methylcitrate <=> (Z)-But-2-ene-1,2,3-tricarboxylate. 2-Methylcitrate <=> (Z)-But-2-ene-1,2,3-tricarboxylate + H2O (R04424, EC 4.2.1.79). Catalysed by 2-methylcitrate dehydratase: E3D81_13875.
Step 4: (Z)-But-2-ene-1,2,3-tricarboxylate <=> (2S,3R)-3-Hydroxybutane-1,2,3-tricarboxylate. (2S,3R)-3-Hydroxybutane-1,2,3-tricarboxylate <=> (Z)-But-2-ene-1,2,3-tricarboxylate + H2O (R04425, EC 4.2.1.99). Catalysed by aconitate hydratase A / 2-methylisocitrate dehydratase: E3D81_05605.
Step 5: (2S,3R)-3-Hydroxybutane-1,2,3-tricarboxylate <=> Succinate. (2S,3R)-3-Hydroxybutane-1,2,3-tricarboxylate <=> Pyruvate + Succinate (R00409, EC 4.1.3.30). Catalysed by methylisocitrate lyase: prpB (E3D81_13885).
Step 6: Succinate <=> Fumarate. Quinone + Succinate <=> Hydroquinone + Fumarate (R02164, EC 1.3.5.1). Catalysed by succinate dehydrogenase flavoprotein subunit: E3D81_02495; succinate dehydrogenase iron-sulfur subunit: E3D81_02500; succinate dehydrogenase cytochrome b subunit: E3D81_02490.
Step 7: Fumarate <=> (S)-Malate. (S)-Malate <=> Fumarate + H2O (R01082, EC 4.2.1.2). Catalysed by fumarate hydratase, class II: fumC (E3D81_14555).
Step 8: (S)-Malate <=> Oxaloacetate. (S)-Malate + NAD+ <=> Oxaloacetate + NADH + H+ (R00342, EC 1.1.1.37). Catalysed by malate dehydrogenase: E3D81_11855. Alternatively: (S)-Malate + Quinone <=> Oxaloacetate + Hydroquinone (R00361, EC 1.1.5.4). Catalysed by malate dehydrogenase (quinone): E3D81_13250.

## Pentose phosphate pathway, non-oxidative phase, fructose-6P => ribose-5P (module M00007, complete in this genome)
Step 1: D-Fructose 6-phosphate + D-Glyceraldehyde 3-phosphate <=> D-Erythrose 4-phosphate + D-Xylulose 5-phosphate (R01067, EC 2.2.1.1). Catalysed by transketolase: E3D81_09965, E3D81_09970.
Step 2: D-Erythrose 4-phosphate + D-Fructose 6-phosphate <=> Sedoheptulose 7-phosphate + D-Glyceraldehyde 3-phosphate. Sedoheptulose 7-phosphate + D-Glyceraldehyde 3-phosphate <=> D-Erythrose 4-phosphate + D-Fructose 6-phosphate (R08575, EC 2.2.1.2). Catalysed by transaldolase: fsa (E3D81_11830).
Step 3: Sedoheptulose 7-phosphate + D-Glyceraldehyde 3-phosphate <=> D-Ribose 5-phosphate + D-Xylulose 5-phosphate (R01641, EC 2.2.1.1). Catalysed by transketolase: E3D81_09965, E3D81_09970.
Step 4: D-Xylulose 5-phosphate <=> D-Ribulose 5-phosphate. D-Ribulose 5-phosphate <=> D-Xylulose 5-phosphate (R01529, EC 5.1.3.1). Catalysed by ribulose-phosphate 3-epimerase: E3D81_05610.
Step 5: D-Ribulose 5-phosphate <=> D-Ribose 5-phosphate. D-Ribose 5-phosphate <=> D-Ribulose 5-phosphate (R01056, EC 5.3.1.6). Catalysed by ribose 5-phosphate isomerase B: rpiB (E3D81_09135).

## Reductive pentose phosphate cycle (Calvin cycle) (module M00165, partly present)
Step 1: CO2 + D-Ribulose 1,5-bisphosphate <=> 3-Phospho-D-glycerate. Reaction R00024. No gene is listed for this step.
Step 2: 3-Phospho-D-glycerate <=> 3-Phospho-D-glyceroyl phosphate. ATP + 3-Phospho-D-glycerate <=> ADP + 3-Phospho-D-glyceroyl phosphate (R01512, EC 2.7.2.3). Catalysed by phosphoglycerate kinase: E3D81_07490.
Step 3: 3-Phospho-D-glyceroyl phosphate <=> D-Glyceraldehyde 3-phosphate. D-Glyceraldehyde 3-phosphate + Orthophosphate + NAD+ <=> 3-Phospho-D-glyceroyl phosphate + NADH + H+ (R01061, EC 1.2.1.12). Catalysed by glyceraldehyde 3-phosphate dehydrogenase (phosphorylating): gap (E3D81_06180), gap (E3D81_06735), E3D81_15360.
Step 4: D-Glyceraldehyde 3-phosphate <=> Glycerone phosphate (R01015, EC 5.3.1.1). Catalysed by triosephosphate isomerase (TIM): E3D81_04915.
Step 5: D-Glyceraldehyde 3-phosphate + Glycerone phosphate <=> D-Fructose 1,6-bisphosphate. D-Fructose 1,6-bisphosphate <=> Glycerone phosphate + D-Glyceraldehyde 3-phosphate (R01068, EC 4.1.2.13). Catalysed by fructose-bisphosphate aldolase, class II: fbaA (E3D81_13405).
Step 6: D-Fructose 1,6-bisphosphate <=> D-Fructose 6-phosphate. D-Fructose 1,6-bisphosphate + H2O <=> D-Fructose 6-phosphate + Orthophosphate (R00762, EC 3.1.3.11). Catalysed by fructose-1,6-bisphosphatase I: E3D81_12190.
Step 7: D-Fructose 6-phosphate + D-Glyceraldehyde 3-phosphate <=> D-Erythrose 4-phosphate + D-Xylulose 5-phosphate. Reaction R01067 (E3D81_09965, E3D81_09970), as in step 1 of module M00007.
Step 8: D-Erythrose 4-phosphate + Glycerone phosphate <=> Sedoheptulose 1,7-bisphosphate. Sedoheptulose 1,7-bisphosphate <=> Glycerone phosphate + D-Erythrose 4-phosphate (R01829, EC 4.1.2.13). Catalysed by fructose-bisphosphate aldolase, class II: fbaA.
Step 9: From the product of step 7: D-Erythrose 4-phosphate + D-Fructose 6-phosphate <=> Sedoheptulose 7-phosphate + D-Glyceraldehyde 3-phosphate. Reaction R08575 (fsa), as in step 2 of module M00007.
Step 10: From the product of step 8: Sedoheptulose 1,7-bisphosphate <=> Sedoheptulose 7-phosphate. Reaction R01845. No gene is listed for this step.
Step 11: Sedoheptulose 7-phosphate + D-Glyceraldehyde 3-phosphate <=> D-Ribose 5-phosphate + D-Xylulose 5-phosphate. Reaction R01641 (E3D81_09965, E3D81_09970), as in step 3 of module M00007.
Step 12: D-Ribose 5-phosphate <=> D-Ribulose 5-phosphate. Reaction R01056 (rpiB), as in step 5 of module M00007.
Step 13: From the product of step 11: D-Xylulose 5-phosphate <=> D-Ribulose 5-phosphate. Reaction R01529 (E3D81_05610), as in step 4 of module M00007.
Step 14: D-Ribulose 5-phosphate <=> D-Ribulose 1,5-bisphosphate. Reaction R01523. No gene is listed for this step.

## Pentose phosphate pathway (Pentose phosphate cycle) (module M00004, partly present)
Step 1: beta-D-Glucose 6-phosphate <=> D-Glucono-1,5-lactone 6-phosphate. Reaction R02736 or R10907. No gene is listed for this step.
Step 2: D-Glucono-1,5-lactone 6-phosphate <=> 6-Phospho-D-gluconate. D-Glucono-1,5-lactone 6-phosphate + H2O <=> 6-Phospho-D-gluconate (R02035, EC 3.1.1.31). Catalysed by 6-phosphogluconolactonase: E3D81_08495.
Step 3: 6-Phospho-D-gluconate <=> D-Ribulose 5-phosphate. Reaction R01528 or R10221. No gene is listed for this step.
Step 4: D-Ribulose 5-phosphate <=> D-Xylulose 5-phosphate. Reaction R01529 (E3D81_05610), as in step 4 of module M00007.
Step 5: From the product of step 3: D-Ribulose 5-phosphate <=> D-Ribose 5-phosphate. Reaction R01056 (rpiB), as in step 5 of module M00007.
Step 6: D-Ribose 5-phosphate + D-Xylulose 5-phosphate <=> Sedoheptulose 7-phosphate + D-Glyceraldehyde 3-phosphate. Reaction R01641 (E3D81_09965, E3D81_09970), as in step 3 of module M00007.
Step 7: Sedoheptulose 7-phosphate + D-Glyceraldehyde 3-phosphate <=> D-Erythrose 4-phosphate + D-Fructose 6-phosphate. Reaction R08575 (fsa), as in step 2 of module M00007.
Step 8: D-Erythrose 4-phosphate + D-Xylulose 5-phosphate <=> D-Fructose 6-phosphate + D-Glyceraldehyde 3-phosphate. Reaction R01067 (E3D81_09965, E3D81_09970), as in step 1 of module M00007.
Step 9: D-Fructose 6-phosphate <=> alpha-D-Glucose 6-phosphate. alpha-D-Glucose 6-phosphate <=> D-Fructose 6-phosphate (R13199, EC 5.3.1.9). Catalysed by glucose-6-phosphate isomerase: E3D81_16200.
Step 10: alpha-D-Glucose 6-phosphate <=> beta-D-Glucose 6-phosphate (R02739, EC 5.3.1.9). Catalysed by glucose-6-phosphate isomerase: E3D81_16200.

## Reductive citrate cycle (Arnon-Buchanan cycle) (module M00173, partly present)
Step 1: Acetyl-CoA <=> Pyruvate. Reaction R01196 or R10866. No gene is listed for this step.
Step 2: Pyruvate <=> Phosphoenolpyruvate. Reaction R00199 or R00206. No gene is listed for this step.
Step 3: Phosphoenolpyruvate <=> Oxaloacetate. Orthophosphate + Oxaloacetate <=> H2O + Phosphoenolpyruvate + CO2 (R00345, EC 4.1.1.31). Catalysed by phosphoenolpyruvate carboxylase: E3D81_07430.
Step 4: Oxaloacetate <=> (S)-Malate. Reaction R00342 (E3D81_11855), as in step 8 of module M00982.
Step 5: (S)-Malate <=> Fumarate. Reaction R01082 (fumC), as in step 7 of module M00982.
Step 6: Fumarate <=> Succinate. Reaction R02164 (E3D81_02495, E3D81_02500, E3D81_02490), as in step 6 of module M00982.
Step 7: Succinate <=> Succinyl-CoA. ATP + Succinate + CoA <=> ADP + Orthophosphate + Succinyl-CoA (R00405, EC 6.2.1.5). Catalysed by succinyl-CoA synthetase alpha subunit: sucD (E3D81_08000); succinyl-CoA synthetase beta subunit: sucC (E3D81_02390).
Step 8: Succinyl-CoA <=> 2-Oxoglutarate. Reaction R01197. No gene is listed for this step.
Step 9: 2-Oxoglutarate <=> Isocitrate. Isocitrate + NADP+ <=> 2-Oxoglutarate + CO2 + NADPH + H+ (R00267, EC 1.1.1.42). Catalysed by isocitrate dehydrogenase: E3D81_04215, E3D81_04870.
Step 10: Isocitrate <=> cis-Aconitate. Isocitrate <=> cis-Aconitate + H2O (R01900, EC 4.2.1.3). Catalysed by aconitate hydratase A / 2-methylisocitrate dehydratase: E3D81_05605.
Step 11: cis-Aconitate <=> Citrate. Citrate <=> cis-Aconitate + H2O (R01325, EC 4.2.1.3). Catalysed by aconitate hydratase A / 2-methylisocitrate dehydratase: E3D81_05605.
Step 12: Citrate <=> (3S)-Citryl-CoA. Reaction R01322. No gene is listed for this step.
Step 13: (3S)-Citryl-CoA <=> Oxaloacetate + Acetyl-CoA. Reaction R00354. No gene is listed for this step.

## Galacturonate degradation, bacteria, galacturonate => pyruvate + glyceraldehyde-3P (module M00631, partly present)
Step 1: D-Galacturonate <=> D-Tagaturonate (R01983, EC 5.3.1.12). Catalysed by glucuronate isomerase: uxaC (E3D81_16530).
Step 2: D-Tagaturonate <=> D-Altronate. Reaction R02555. No gene is listed for this step.
Step 3: D-Altronate <=> 2-Dehydro-3-deoxy-D-gluconate. D-Altronate <=> 2-Dehydro-3-deoxy-D-gluconate + H2O (R01540, EC 4.2.1.7). Catalysed by altronate hydrolase: E3D81_06125.
Step 4: 2-Dehydro-3-deoxy-D-gluconate <=> 2-Dehydro-3-deoxy-6-phospho-D-gluconate. ATP + 2-Dehydro-3-deoxy-D-gluconate <=> ADP + 2-Dehydro-3-deoxy-6-phospho-D-gluconate (R01541, EC 2.7.1.45). Catalysed by 2-dehydro-3-deoxygluconokinase: E3D81_09345.
Step 5: 2-Dehydro-3-deoxy-6-phospho-D-gluconate <=> Pyruvate + D-Glyceraldehyde 3-phosphate. 2-Dehydro-3-deoxy-6-phospho-D-gluconate <=> D-Glyceraldehyde 3-phosphate + Pyruvate (R05605, EC 4.1.2.14). Catalysed by 2-dehydro-3-deoxyphosphogluconate aldolase / (4S)-4-hydroxy-2-oxoglutarate aldolase: E3D81_09340.

## Assimilatory sulfate reduction, sulfate => H2S (module M00176, partly present)
Step 1: Sulfate <=> Adenylyl sulfate. ATP + Sulfate <=> Diphosphate + Adenylyl sulfate (R00529, EC 2.7.7.4). Catalysed by sulfate adenylyltransferase subunit 1: E3D81_03690; sulfate adenylyltransferase subunit 2: cysD (E3D81_03685).
Step 2: Adenylyl sulfate <=> 3'-Phosphoadenylyl sulfate. Reaction R00509. No gene is listed for this step.
Step 3: 3'-Phosphoadenylyl sulfate <=> Sulfite. Thioredoxin + 3'-Phosphoadenylyl sulfate <=> Thioredoxin disulfide + Sulfite + Adenosine 3',5'-bisphosphate (R02021, EC 1.8.4.8). Catalysed by phosphoadenosine phosphosulfate reductase: E3D81_03680.
Step 4: Sulfite <=> Hydrogen sulfide. Hydrogen sulfide + 6 Oxidized ferredoxin + 3 H2O <=> Sulfite + 6 Reduced ferredoxin + 6 H+ (R00859, EC 1.8.7.1). Catalysed by sulfite reductase (ferredoxin): E3D81_03665.

## Further reactions
  Acetyl-CoA <=> Malonyl-CoA. ATP + Acetyl-CoA + HCO3- <=> ADP + Orthophosphate + Malonyl-CoA (R00742, EC 6.4.1.2). Catalysed by acetyl-CoA carboxylase, biotin carboxylase subunit: accC (E3D81_09145); acetyl-CoA carboxylase carboxyl transferase subunit alpha: E3D81_04200; acetyl-CoA carboxylase carboxyl transferase subunit beta: E3D81_08370; acetyl-CoA carboxylase biotin carboxyl carrier protein: accB (E3D81_09150).
  3-Hydroxypropionyl-CoA <=> Propenoyl-CoA. 3-Hydroxypropionyl-CoA <=> Propenoyl-CoA + H2O (R03045, EC 4.2.1.17). Catalysed by 3-hydroxyacyl-CoA dehydrogenase / enoyl-CoA hydratase / 3-hydroxybutyryl-CoA epimerase: E3D81_13870.
  Crotonoyl-CoA <=> (S)-3-Hydroxybutanoyl-CoA. (S)-3-Hydroxybutanoyl-CoA <=> Crotonoyl-CoA + H2O (R03026, EC 4.2.1.17). Catalysed by 3-hydroxyacyl-CoA dehydrogenase / enoyl-CoA hydratase / 3-hydroxybutyryl-CoA epimerase: E3D81_13870.
  (S)-3-Hydroxybutanoyl-CoA <=> Acetoacetyl-CoA. (S)-3-Hydroxybutanoyl-CoA + NAD+ <=> Acetoacetyl-CoA + NADH + H+ (R01975, EC 1.1.1.35). Catalysed by 3-hydroxyacyl-CoA dehydrogenase / enoyl-CoA hydratase / 3-hydroxybutyryl-CoA epimerase: E3D81_13870; 3-hydroxyacyl-CoA dehydrogenase: E3D81_14685.
  Acetoacetyl-CoA <=> Acetyl-CoA. 2 Acetyl-CoA <=> CoA + Acetoacetyl-CoA (R00238, EC 2.3.1.16, 2.3.1.9). Catalysed by acetyl-CoA C-acetyltransferase: E3D81_02105; acetyl-CoA acyltransferase: E3D81_14695.
  Oxaloacetate + Acetyl-CoA <=> Citrate. Citrate + CoA <=> Acetyl-CoA + H2O + Oxaloacetate (R00351, EC 2.3.3.1, 2.3.3.5). Catalysed by citrate synthase: E3D81_02050; 2-methylcitrate synthase: prpC.
  Isocitrate <=> Oxalosuccinate. Isocitrate + NADP+ <=> Oxalosuccinate + NADPH + H+ (R01899, EC 1.1.1.42). Catalysed by isocitrate dehydrogenase: E3D81_04215, E3D81_04870.
  Oxalosuccinate <=> 2-Oxoglutarate. Oxalosuccinate <=> 2-Oxoglutarate + CO2 (R00268, EC 1.1.1.42). Catalysed by isocitrate dehydrogenase: E3D81_04215, E3D81_04870.
  2-Oxoglutarate <=> L-Glutamate. L-Glutamate + NADP+ + H2O <=> 2-Oxoglutarate + Ammonia + NADPH + H+ (R00248, EC 1.4.1.13, 1.4.1.3, 1.4.1.4). Catalysed by glutamate dehydrogenase (NAD(P)+): E3D81_17040; glutamate dehydrogenase (NADP+): E3D81_03780; glutamate synthase (NADPH) large chain: gltB (E3D81_03055); glutamate synthase (NADPH) small chain: E3D81_03060.
  5-Oxopentanoate <=> Glutarate. 5-Oxopentanoate + NAD+ + H2O <=> Glutarate + NADH + H+ (R02401, EC 1.2.1.20). Catalysed by succinate-semialdehyde dehydrogenase / glutarate-semialdehyde dehydrogenase: E3D81_09775.
  Glutaryl-CoA <=> Crotonoyl-CoA. Glutaryl-CoA + Electron-transferring flavoprotein <=> Crotonoyl-CoA + Reduced electron-transferring flavoprotein + CO2 (R02488, EC 1.3.8.6). Catalysed by glutaryl-CoA dehydrogenase: E3D81_09995, E3D81_14510.
  L-2-Aminoadipate 6-semialdehyde <=> L-2-Aminoadipate (R13037). Catalysed by L-aminoadipate-semialdehyde dehydrogenase: E3D81_14515.
  Glycine <=> L-Serine. 5,10-Methylenetetrahydrofolate + Glycine + H2O <=> Tetrahydrofolate + L-Serine (R00945, EC 2.1.2.1). Catalysed by glycine hydroxymethyltransferase: E3D81_08980.
  2-Phospho-D-glycerate <=> Phosphoenolpyruvate. 2-Phospho-D-glycerate <=> Phosphoenolpyruvate + H2O (R00658, EC 4.2.1.11). Catalysed by enolase 1/2/3: E3D81_11120.
  Phenylacetyl-CoA <=> 2-(1,2-Epoxy-1,2-dihydrophenyl)acetyl-CoA. Phenylacetyl-CoA + Oxygen + NADPH + H+ <=> 2-(1,2-Epoxy-1,2-dihydrophenyl)acetyl-CoA + H2O + NADP+ (R09838, EC 1.14.13.149). Catalysed by ring-1,2-phenylacetyl-CoA epoxidase subunit PaaE: E3D81_12400.
  5-Carboxy-2-pentenoyl-CoA <=> (3S)-3-Hydroxyadipyl-CoA. 5-Carboxy-2-pentenoyl-CoA + H2O <=> (3S)-3-Hydroxyadipyl-CoA (R06942, EC 4.2.1.17). Catalysed by 3-hydroxyacyl-CoA dehydrogenase / enoyl-CoA hydratase / 3-hydroxybutyryl-CoA epimerase: E3D81_13870.
  (3S)-3-Hydroxyadipyl-CoA <=> 3-Oxoadipyl-CoA. (3S)-3-Hydroxyadipyl-CoA + NAD+ <=> 3-Oxoadipyl-CoA + NADH + H+ (R06941, EC 1.1.1.35). Catalysed by 3-hydroxyacyl-CoA dehydrogenase / enoyl-CoA hydratase / 3-hydroxybutyryl-CoA epimerase: E3D81_13870.
  3-Oxoadipyl-CoA <=> Succinyl-CoA. Succinyl-CoA + Acetyl-CoA <=> CoA + 3-Oxoadipyl-CoA (R00829, EC 2.3.1.16). Catalysed by acetyl-CoA acyltransferase: E3D81_14695.
  Acetate <=> Acetyl-CoA. ATP + Acetate + CoA <=> AMP + Diphosphate + Acetyl-CoA (R00235, EC 6.2.1.1). Catalysed by acetyl-CoA synthetase: acs (E3D81_08550).
  10-Formyltetrahydrofolate <=> 5,10-Methenyltetrahydrofolate. 5,10-Methenyltetrahydrofolate + H2O <=> 10-Formyltetrahydrofolate + H+ (R01655, EC 3.5.4.9). Catalysed by methylenetetrahydrofolate dehydrogenase (NADP+) / methenyltetrahydrofolate cyclohydrolase: E3D81_04675.
  5,10-Methenyltetrahydrofolate <=> 5,10-Methylenetetrahydrofolate. 5,10-Methylenetetrahydrofolate + NADP+ <=> 5,10-Methenyltetrahydrofolate + NADPH (R01220, EC 1.5.1.5). Catalysed by methylenetetrahydrofolate dehydrogenase (NADP+) / methenyltetrahydrofolate cyclohydrolase: E3D81_04675.
  5,10-Methylenetetrahydrofolate <=> 5-Methyltetrahydrofolate. 5-Methyltetrahydrofolate + NAD+ <=> 5,10-Methylenetetrahydrofolate + NADH + H+ (R07168, EC 1.5.1.54). Catalysed by methylenetetrahydrofolate reductase (NADH): metF (E3D81_14800).
  (2R)-3-Sulfolactate <=> 3-Sulfopyruvate. (2R)-3-Sulfolactate + NAD+ <=> 3-Sulfopyruvate + NADH + H+ (R07136, EC 1.1.1.37). Catalysed by malate dehydrogenase: E3D81_11855.
  L-Aspartate <=> 4-Phospho-L-aspartate. ATP + L-Aspartate <=> ADP + 4-Phospho-L-aspartate (R00480, EC 2.7.2.4). Catalysed by aspartate kinase: E3D81_03460, E3D81_13285; bifunctional aspartokinase / homoserine dehydrogenase 1: thrA (E3D81_09910).
  4-Phospho-L-aspartate <=> L-Aspartate 4-semialdehyde. L-Aspartate 4-semialdehyde + Orthophosphate + NADP+ <=> 4-Phospho-L-aspartate + NADPH + H+ (R02291, EC 1.2.1.11). Catalysed by aspartate-semialdehyde dehydrogenase: E3D81_01185.
  D-Fructose 6-phosphate <=> D-Fructose 1,6-bisphosphate. ATP + D-Fructose 6-phosphate <=> ADP + D-Fructose 1,6-bisphosphate (R00756, EC 2.7.1.11). Catalysed by 6-phosphofructokinase 1: pfkA (E3D81_01030), pfkA (E3D81_06725).
  Oxaloacetate <=> Phosphoenolpyruvate. ATP + Oxaloacetate <=> ADP + Phosphoenolpyruvate + CO2 (R00341, EC 4.1.1.49). Catalysed by phosphoenolpyruvate carboxykinase (ATP): pckA (E3D81_12185).
  (S)-Malate <=> Pyruvate + CO2. (S)-Malate + NADP+ <=> Pyruvate + CO2 + NADPH + H+ (R00216, EC 1.1.1.40). Catalysed by malate dehydrogenase (oxaloacetate-decarboxylating)(NADP+): E3D81_01790.
  Nitrous oxide <=> Nitrogen. Nitrogen + 2 Ferricytochrome c + H2O <=> Nitrous oxide + 2 Ferrocytochrome c + 2 H+ (R02804, EC 1.7.2.4). Catalysed by nitrous-oxide reductase: nosZ (E3D81_16705).
